# Metabolic pathways - Prochlorococcus marinus MIT 9301 (part 6 of 6)
KEGG pathway pmg01100
Organism: Prochlorococcus marinus MIT 9301 (Prokaryotes > Bacteria > Cyanobacteriota > Prochlorococcus)
Projected from a reference pathway through KEGG orthologs, so not all of it need apply to this organism.

Further reactions
  4-Guanidinobutanoate <=> 4-Aminobutanoate. L-Arginine + 4-Aminobutanoate <=> L-Ornithine + 4-Guanidinobutanoate (R01989, EC 2.1.4.1). Catalysed by glycine amidinotransferase: P9301_14361.
  Indole <=> L-Tryptophan. L-Serine + Indole <=> L-Tryptophan + H2O (R00674, EC 4.2.1.20). Catalysed by tryptophan synthase alpha chain: trpA; tryptophan synthase beta chain: trpB.
  Pyridoxal phosphate <=> Pyridoxamine phosphate. Pyridoxamine phosphate + H2O + Oxygen <=> Pyridoxal phosphate + Ammonia + Hydrogen peroxide (R00277, EC 1.4.3.5). Catalysed by pyridoxamine 5'-phosphate oxidase: P9301_15441.
  O-Phospho-L-serine <=> L-Cysteine. O-Phospho-L-serine + Hydrogen sulfide <=> L-Cysteine + Orthophosphate (R07274, EC 2.5.1.47). Catalysed by cysteine synthase: P9301_01401, P9301_04261.
  Thiamine <=> 5-(2-Hydroxyethyl)-4-methylthiazole + 4-Amino-5-hydroxymethyl-2-methylpyrimidine. Thiamine + H2O <=> 4-Amino-5-hydroxymethyl-2-methylpyrimidine + 5-(2-Hydroxyethyl)-4-methylthiazole + H+ (R02133, EC 3.5.99.2). Catalysed by thiaminase (transcriptional activator TenA): P9301_03931.
  4-Amino-5-aminomethyl-2-methylpyrimidine <=> 4-Amino-5-hydroxymethyl-2-methylpyrimidine. 4-Amino-5-aminomethyl-2-methylpyrimidine + H2O <=> 4-Amino-5-hydroxymethyl-2-methylpyrimidine + Ammonia (R09993, EC 3.5.99.2). Catalysed by thiaminase (transcriptional activator TenA): P9301_03931.
  dTTP <=> dTMP. dTTP + H2O <=> dTMP + Diphosphate (R11323, EC 3.6.1.-). Catalysed by nucleoside triphosphate pyrophosphatase: maf.
  Thymidine <=> dTMP. dTMP + H2O <=> Thymidine + Orthophosphate (R01569, EC 3.1.3.5). Catalysed by 5'/3'-nucleotidase: surE.
  7,8-Diaminononanoate <=> 8-Amino-7-(carboxyamino)nonanoate. 7,8-Diaminononanoate + CO2 <=> 8-Amino-7-(carboxyamino)nonanoate (R12933, EC 6.3.3.3). Catalysed by dethiobiotin synthetase: bioD.
  Biotin <=> Biotinyl-5'-AMP. ATP + Biotin <=> Diphosphate + Biotinyl-5'-AMP (R01074, EC 6.3.4.15). Catalysed by BirA family transcriptional regulator, biotin operon repressor / biotin---[acetyl-CoA-carboxylase] ligase: birA (P9301_04571).
  Biotinyl-5'-AMP <=> Holo-[carboxylase]. Biotinyl-5'-AMP + Apo-[carboxylase] <=> AMP + Holo-[carboxylase] (R05145, EC 6.3.4.15). Catalysed by BirA family transcriptional regulator, biotin operon repressor / biotin---[acetyl-CoA-carboxylase] ligase: birA.
  Urea <=> HCO3-. Urea + 2 H2O <=> HCO3- + 2 Ammonia (R13420, EC 3.5.1.5). Catalysed by urease subunit alpha: ureC (P9301_08931); urease subunit beta: ureB (P9301_08921); urease subunit gamma: ureA (P9301_08911).
  HCO3- <=> CO2. HCO3- + H+ <=> CO2 + H2O (R10092, EC 4.2.1.1). Catalysed by carbonic anhydrase: csoS3 (P9301_05791).
  Maltose <=> D-Glucose. Amylose + n D-Glucose <=> n Maltose (R05196, EC 2.4.1.25). Catalysed by 4-alpha-glucanotransferase: malQ.
  4a-Hydroxytetrahydrobiopterin <=> Dihydrobiopterin. 4a-Hydroxytetrahydrobiopterin <=> Dihydrobiopterin + H2O (R04734, EC 4.2.1.96). Catalysed by 4a-hydroxytetrahydrobiopterin dehydratase: P9301_05181.
  L-2,4-Diaminobutanoate <=> 1,3-Diaminopropane. L-2,4-Diaminobutanoate <=> 1,3-Diaminopropane + CO2 (R07650, EC 4.1.1.86). Catalysed by L-2,4-diaminobutyrate decarboxylase: gadB (P9301_09421).
  Propanoate <=> Propanoyl-CoA. ATP + Propanoate + CoA <=> AMP + Diphosphate + Propanoyl-CoA (R00925, EC 6.2.1.1). Catalysed by acetyl-CoA synthetase: acs.
  myo-Inositol 4-phosphate <=> myo-Inositol. myo-Inositol 4-phosphate + H2O <=> myo-Inositol + Orthophosphate (R01186, EC 3.1.3.25). Catalysed by myo-inositol-1(or 4)-monophosphatase: P9301_01111, suhB.
  4-Aminobutyraldehyde <=> 4-Aminobutanoate. 4-Aminobutyraldehyde + NADP+ + H2O <=> 4-Aminobutanoate + NADPH + H+ (R01986, EC 1.2.1.3). Catalysed by aldehyde dehydrogenase (NAD+): P9301_03581.
  4-Aminobutyraldehyde <=> 4-Aminobutanoate. 4-Aminobutyraldehyde + NAD+ + H2O <=> 4-Aminobutanoate + NADH + H+ (R02549, EC 1.2.1.3). Catalysed by aldehyde dehydrogenase (NAD+): P9301_03581.
  Creatinine <=> Creatine. Creatinine + H2O <=> Creatine (R01884, EC 3.5.2.10). Catalysed by creatinine amidohydrolase: P9301_05571.
  Creatinine <=> N-Methylhydantoin. Creatinine + H2O <=> N-Methylhydantoin + Ammonia (R02922, EC 3.5.4.21). Catalysed by cytosine/creatinine deaminase: codA.
  3'-Phosphoadenylyl sulfate <=> Adenylyl sulfate. 3'-Phosphoadenylyl sulfate + H2O <=> Adenylyl sulfate + Orthophosphate (R00508, EC 3.1.3.7). Catalysed by 3'(2'), 5'-bisphosphate nucleotidase: cysQ (P9301_13931).
  sn-Glycerol 3-phosphate <=> 1-Acyl-sn-glycerol 3-phosphate. Acyl phosphate + sn-Glycerol 3-phosphate <=> 1-Acyl-sn-glycerol 3-phosphate + Orthophosphate (R12241, EC 2.3.1.275). Catalysed by acyl phosphate:glycerol-3-phosphate acyltransferase: P9301_15131.
  1,2-Diacyl-sn-glycerol <=> Phosphatidate. ATP + 1,2-Diacyl-sn-glycerol <=> ADP + Phosphatidate (R02240, EC 2.7.1.107). Catalysed by diacylglycerol kinase (ATP): dgkA (P9301_02031).
  1,2-Diacyl-sn-glycerol <=> 3-D-Glucosyl-1,2-diacylglycerol. UDP-glucose + 1,2-Diacyl-sn-glycerol <=> UDP + 3-D-Glucosyl-1,2-diacylglycerol (R02689, EC 2.4.1.336). Catalysed by 1,2-diacylglycerol 3-beta-glucosyltransferase: P9301_18491.
  3-D-Glucosyl-1,2-diacylglycerol <=> 1,2-Diacyl-3-beta-D-galactosyl-sn-glycerol (R11080, EC 5.1.3.34). Catalysed by monoglucosyldiacylglycerol epimerase: P9301_05031.
  CDP-diacylglycerol <=> Phosphatidylglycerophosphate. CDP-diacylglycerol + sn-Glycerol 3-phosphate <=> CMP + Phosphatidylglycerophosphate (R01801, EC 2.7.8.5). Catalysed by CDP-diacylglycerol---glycerol-3-phosphate 3-phosphatidyltransferase: pgsA (P9301_08591).
  D-Glucose 6-phosphate <=> D-Glucose. ATP + D-Glucose <=> ADP + D-Glucose 6-phosphate (R00299, EC 2.7.1.2). Catalysed by glucokinase: glk.
  D-Glucose 6-phosphate <=> D-Fructose 6-phosphate (R00771, EC 5.3.1.9). Catalysed by glucose-6-phosphate isomerase: pgi.
  Cys-Gly <=> Glycine + L-Cysteine. Cys-Gly + H2O <=> L-Cysteine + Glycine (R00899, EC 3.4.11.1, 3.4.11.2). Catalysed by leucyl aminopeptidase: pepB (P9301_15181); aminopeptidase N: pepN (P9301_10901).
  Glutathione <=> R-S-Glutathione. RX + Glutathione <=> Halide + R-S-Glutathione (R03522, EC 2.5.1.18). Catalysed by glutathione S-transferase: P9301_01261, P9301_05921, P9301_06571.
  R-S-Cysteinylglycine <=> S-Substituted L-cysteine. R-S-Cysteinylglycine + H2O <=> S-Substituted L-cysteine + Glycine (R04951, EC 3.4.11.1, 3.4.11.2). Catalysed by leucyl aminopeptidase: pepB; aminopeptidase N: pepN.
  Glutathione disulfide <=> Glutathione. 2 Glutathione + NADP+ <=> Glutathione disulfide + NADPH + H+ (R00115, EC 1.8.1.7). Catalysed by glutathione reductase (NADPH): gor (P9301_05931).
  Glutathione disulfide <=> Glutathione. Hydrogen peroxide + 2 Glutathione <=> Glutathione disulfide + 2 H2O (R00274, EC 1.11.1.9). Catalysed by glutathione peroxidase: btuE (P9301_10951).
  Peptide <=> L-Proline. Peptide + H2O <=> L-Proline + Peptide (R00135, EC 3.4.11.5). Catalysed by proline iminopeptidase: P9301_03901.
  4-Hydroxy-2-oxoglutarate <=> Glyoxylate. 4-Hydroxy-2-oxoglutarate <=> Pyruvate + Glyoxylate (R00470, EC 4.1.3.42). Catalysed by 2-dehydro-3-deoxyphosphogluconate aldolase / (4S)-4-hydroxy-2-oxoglutarate aldolase: eda.
  L-Asparagine <=> L-Aspartate. L-Asparagine + H2O <=> L-Aspartate + Ammonia (R00485, EC 3.5.1.1). Catalysed by L-asparaginase: ansA (P9301_10491).
  Nitrile <=> Ammonia. Nitrile + 2 H2O <=> Carboxylate + Ammonia (R00540, EC 3.5.5.1). Catalysed by nitrilase: P9301_13131.
  ITP <=> IMP. ITP + H2O <=> IMP + Diphosphate (R00720, EC 3.6.1.66). Catalysed by XTP/dITP diphosphohydrolase: P9301_03031.
  ITP <=> IDP. ATP + IDP <=> ADP + ITP (R00722, EC 2.7.4.6). Catalysed by nucleoside-diphosphate kinase: ndk.
  Sucrose 6'-phosphate <=> UDP-glucose. UDP-glucose + D-Fructose 6-phosphate <=> UDP + Sucrose 6'-phosphate (R00766, EC 2.4.1.14). Catalysed by sucrose-phosphate synthase: P9301_19011.
  D-Ribose <=> D-Ribose 5-phosphate. ATP + D-Ribose <=> ADP + D-Ribose 5-phosphate (R01051, EC 2.7.1.15). Catalysed by ribokinase: P9301_11501.
  ADP-ribose <=> D-Ribose 5-phosphate. ADP-ribose + H2O <=> AMP + D-Ribose 5-phosphate (R01054, EC 3.6.1.13, 3.6.1.-). Catalysed by ADP-ribose diphosphatase: P9301_03101.
  O-Acetyl-L-homoserine <=> L-Homocysteine. O-Acetyl-L-homoserine + Hydrogen sulfide <=> L-Homocysteine + Acetate (R01287, EC 2.5.1.49). Catalysed by O-acetylhomoserine (thiol)-lyase: met17.
  Acyl-[acyl-carrier protein] <=> trans-2,3-Dehydroacyl-[acyl-carrier protein]. Acyl-[acyl-carrier protein] + NADP+ <=> trans-2,3-Dehydroacyl-[acyl-carrier protein] + NADPH + H+ (R01404, EC 1.3.1.10). Catalysed by enoyl-[acyl-carrier protein] reductase I: fabI.
  5-Methylcytosine <=> Thymine. 5-Methylcytosine + H2O <=> Thymine + Ammonia (R01411, EC 3.5.4.1). Catalysed by cytosine/creatinine deaminase: codA.
  Cob(I)alamin <=> Cobamide coenzyme. ATP + Cob(I)alamin <=> Triphosphate + Cobamide coenzyme (R01492, EC 2.5.1.17). Catalysed by cob(I)alamin adenosyltransferase: P9301_02681; cob(I)alamin adenosyltransferase: cobO, P9301_17611.
  Deoxycytidine <=> dCMP. dCMP + H2O <=> Deoxycytidine + Orthophosphate (R01664, EC 3.1.3.5). Catalysed by 5'/3'-nucleotidase: surE.
  Pyridoxal <=> Pyridoxine. Pyridoxine + NADP+ <=> Pyridoxal + NADPH + H+ (R01708, EC 1.1.1.65). Catalysed by pyridoxine 4-dehydrogenase: tas (P9301_00601).
  Pyridoxal <=> Pyridoxamine. Pyridoxamine + H2O + Oxygen <=> Pyridoxal + Ammonia + Hydrogen peroxide (R01710, EC 1.4.3.5). Catalysed by pyridoxamine 5'-phosphate oxidase: P9301_15441.
  Pyridoxal <=> Pyridoxine. Pyridoxine + Oxygen <=> Pyridoxal + Hydrogen peroxide (R01711, EC 1.4.3.5). Catalysed by pyridoxamine 5'-phosphate oxidase: P9301_15441.
  (R)-S-Lactoylglutathione <=> (R)-Lactate. (R)-S-Lactoylglutathione + H2O <=> Glutathione + (R)-Lactate (R01736, EC 3.1.2.6). Catalysed by hydroxyacylglutathione hydrolase: P9301_05851.
  O-Acetyl-L-homoserine <=> L-Homoserine. Acetyl-CoA + L-Homoserine <=> CoA + O-Acetyl-L-homoserine (R01776, EC 2.3.1.31). Catalysed by homoserine O-succinyltransferase/O-acetyltransferase: metA.
  O-Acetyl-L-homoserine <=> L-Homocysteine. O-Acetyl-L-homoserine + Thiosulfate + Thioredoxin + H+ <=> L-Homocysteine + Sulfite + Thioredoxin disulfide + Acetate (R02026). Catalysed by cystathionine gamma-synthase: P9301_04271; O-acetylhomoserine (thiol)-lyase: met17.
  Imidazole-4-acetaldehyde <=> Imidazole-4-acetate. Imidazole-4-acetaldehyde + NAD+ + H2O <=> Imidazole-4-acetate + NADH + H+ (R04065, EC 1.2.1.3). Catalysed by aldehyde dehydrogenase (NAD+): P9301_03581.
  Nicotinamide-beta-riboside <=> Nicotinamide D-ribonucleotide. Nicotinamide D-ribonucleotide + H2O <=> Nicotinamide-beta-riboside + Orthophosphate (R02323, EC 3.1.3.5). Catalysed by 5'/3'-nucleotidase: surE.
  Nicotinamide D-ribonucleotide <=> NAD+. ATP + Nicotinamide D-ribonucleotide <=> Diphosphate + NAD+ (R00137, EC 2.7.7.18). Catalysed by nicotinate-nucleotide adenylyltransferase: nadD.
  Deoxyuridine <=> dUMP. dUMP + H2O <=> Deoxyuridine + Orthophosphate (R02102, EC 3.1.3.5). Catalysed by 5'/3'-nucleotidase: surE.
  (R)-S-Lactoylglutathione <=> Methylglyoxal. (R)-S-Lactoylglutathione <=> Glutathione + Methylglyoxal (R02530, EC 4.4.1.5). Catalysed by lactoylglutathione lyase: gloA (P9301_06791).
  beta-D-Fructose 6-phosphate <=> alpha-D-Glucose 6-phosphate. alpha-D-Glucose 6-phosphate <=> beta-D-Fructose 6-phosphate (R02740, EC 5.3.1.9). Catalysed by glucose-6-phosphate isomerase: pgi.
  2-Deoxy-D-ribose 5-phosphate <=> D-Glyceraldehyde 3-phosphate. 2-Deoxy-D-ribose 5-phosphate <=> D-Glyceraldehyde 3-phosphate + Acetaldehyde (R01066, EC 4.1.2.4). Catalysed by deoxyribose-phosphate aldolase: deoC (P9301_04191).
  2-Deoxy-D-ribose 5-phosphate <=> Deoxyribose. 2-Deoxy-D-ribose 5-phosphate + ADP <=> Deoxyribose + ATP (R02750, EC 2.7.1.15). Catalysed by ribokinase: P9301_11501.
  3-Oxoacyl-[acyl-carrier protein] <=> (3R)-3-Hydroxyacyl-[acyl-carrier protein]. (3R)-3-Hydroxyacyl-[acyl-carrier protein] + NADP+ <=> 3-Oxoacyl-[acyl-carrier protein] + NADPH + H+ (R02767, EC 1.1.1.100). Catalysed by 3-oxoacyl-[acyl-carrier protein] reductase: P9301_04781.
  (3R)-3-Hydroxyacyl-[acyl-carrier protein] <=> trans-2,3-Dehydroacyl-[acyl-carrier protein]. (3R)-3-Hydroxyacyl-[acyl-carrier protein] <=> trans-2,3-Dehydroacyl-[acyl-carrier protein] + H2O (R10208, EC 4.2.1.59). Catalysed by 3-hydroxyacyl-[acyl-carrier-protein] dehydratase: fabZ.
  UDP-N-acetylmuramoyl-L-alanine <=> UDP-N-acetylmuramoyl-L-alanyl-D-glutamate. ATP + UDP-N-acetylmuramoyl-L-alanine + D-Glutamate <=> ADP + Orthophosphate + UDP-N-acetylmuramoyl-L-alanyl-D-glutamate (R02783, EC 6.3.2.9). Catalysed by UDP-N-acetylmuramoylalanine--D-glutamate ligase: murD (P9301_15511).
  UDP-N-acetylmuramoyl-L-alanyl-gamma-D-glutamyl-L-lysine <=> UDPMurNAc(oyl-L-Ala-D-gamma-Glu-L-Lys-D-Ala-D-Ala). ATP + UDP-N-acetylmuramoyl-L-alanyl-gamma-D-glutamyl-L-lysine + D-Alanyl-D-alanine <=> ADP + Orthophosphate + UDPMurNAc(oyl-L-Ala-D-gamma-Glu-L-Lys-D-Ala-D-Ala) (R04573, EC 6.3.2.10). Catalysed by UDP-N-acetylmuramoyl-tripeptide--D-alanyl-D-alanine ligase: murF.
  UDPMurNAc(oyl-L-Ala-D-gamma-Glu-L-Lys-D-Ala-D-Ala) <=> MurAc(oyl-L-Ala-D-gamma-Glu-L-Lys-D-Ala-D-Ala)-diphospho-undecaprenol. UDPMurNAc(oyl-L-Ala-D-gamma-Glu-L-Lys-D-Ala-D-Ala) + di-trans,poly-cis-Undecaprenyl phosphate <=> UMP + MurAc(oyl-L-Ala-D-gamma-Glu-L-Lys-D-Ala-D-Ala)-diphospho-undecaprenol (R05629, EC 2.7.8.13). Catalysed by phospho-N-acetylmuramoyl-pentapeptide-transferase: mraY.
  MurAc(oyl-L-Ala-D-gamma-Glu-L-Lys-D-Ala-D-Ala)-diphospho-undecaprenol <=> Undecaprenyl-diphospho-N-acetylmuramoyl-(N-acetylglucosamine)-L-alanyl-gamma-D-glutamyl-L-lysyl-D-alanyl-D-alanine. MurAc(oyl-L-Ala-D-gamma-Glu-L-Lys-D-Ala-D-Ala)-diphospho-undecaprenol + UDP-N-acetyl-alpha-D-glucosamine <=> Undecaprenyl-diphospho-N-acetylmuramoyl-(N-acetylglucosamine)-L-alanyl-gamma-D-glutamyl-L-lysyl-D-alanyl-D-alanine + UDP (R05662, EC 2.4.1.227). Catalysed by UDP-N-acetylglucosamine--N-acetylmuramyl-(pentapeptide) pyrophosphoryl-undecaprenol N-acetylglucosamine transferase: murG.
  XTP <=> Xanthosine 5'-phosphate. XTP + H2O <=> Xanthosine 5'-phosphate + Diphosphate (R02720, EC 3.6.1.66). Catalysed by XTP/dITP diphosphohydrolase: P9301_03031.
  Pantetheine <=> Pantetheine 4'-phosphate. ATP + Pantetheine <=> ADP + Pantetheine 4'-phosphate (R02971, EC 2.7.1.33). Catalysed by type III pantothenate kinase: P9301_00921.
  N-Formyl-L-aspartate <=> L-Aspartate. N-Formyl-L-aspartate + H2O <=> Formate + L-Aspartate (R00526, EC 3.5.1.15). Catalysed by aspartoacylase: aspA.
  UDP-N-acetylmuramoyl-L-alanine <=> UDP-N-acetylmuramate. ATP + UDP-N-acetylmuramate + L-Alanine <=> ADP + Orthophosphate + UDP-N-acetylmuramoyl-L-alanine (R03193, EC 6.3.2.8). Catalysed by UDP-N-acetylmuramate--alanine ligase: murC (P9301_00211).
  O-Acetyl-L-homoserine <=> L-Cystathionine. O-Acetyl-L-homoserine + L-Cysteine <=> L-Cystathionine + Acetate (R03217, EC 2.5.1.48). Catalysed by cystathionine gamma-synthase: P9301_04271.
  4-Trimethylammoniobutanal <=> 4-Trimethylammoniobutanoate. 4-Trimethylammoniobutanal + NAD+ + H2O <=> 4-Trimethylammoniobutanoate + NADH + H+ (R03283, EC 1.2.1.3). Catalysed by aldehyde dehydrogenase (NAD+): P9301_03581.
  3'-AMP <=> Adenosine. 3'-AMP + H2O <=> Adenosine + Orthophosphate (R01562, EC 3.1.3.6). Catalysed by 5'/3'-nucleotidase: surE.
  3'-UMP <=> Uridine. 3'-UMP + H2O <=> Uridine + Orthophosphate (R01877, EC 3.1.3.6). Catalysed by 5'/3'-nucleotidase: surE.
  Carbamate <=> Carbamoyl phosphate. ATP + Carbamate <=> ADP + Carbamoyl phosphate (R01395, EC 6.3.5.5). Catalysed by carbamoyl-phosphate synthase large subunit: carB; carbamoyl-phosphate synthase small subunit: carA.
  L-Selenocysteine <=> L-Alanine + Hydrogen selenide. L-Selenocysteine + Reduced acceptor <=> Hydrogen selenide + L-Alanine + Acceptor (R03599, EC 4.4.1.16). Catalysed by cysteine desulfurase / selenocysteine lyase: P9301_00811.
  Hydrogen selenide <=> Selenophosphoric acid. ATP + Hydrogen selenide + H2O <=> AMP + Selenophosphoric acid + Orthophosphate (R03595, EC 2.7.9.3). Catalysed by selenide, water dikinase: P9301_03261.
  Glutaminyl-tRNA <=> L-Glutamyl-tRNA(Gln). Glutaminyl-tRNA + L-Glutamate + Orthophosphate + ADP <=> L-Glutamyl-tRNA(Gln) + L-Glutamine + ATP + H2O (R03905, EC 6.3.5.7). Catalysed by aspartyl-tRNA(Asn)/glutamyl-tRNA(Gln) amidotransferase subunit A: gatA (P9301_09121); aspartyl-tRNA(Asn)/glutamyl-tRNA(Gln) amidotransferase subunit B: gatB (P9301_00511); aspartyl-tRNA(Asn)/glutamyl-tRNA(Gln) amidotransferase subunit C: gatC (P9301_02571).
  3'-CMP <=> Cytidine. 3'-CMP + H2O <=> Cytidine + Orthophosphate (R02370, EC 3.1.3.6). Catalysed by 5'/3'-nucleotidase: surE.
  5-Hydroxyindoleacetaldehyde <=> 5-Hydroxyindoleacetate. 5-Hydroxyindoleacetaldehyde + NAD+ + H2O <=> 5-Hydroxyindoleacetate + H+ + NADH (R04903, EC 1.2.1.3). Catalysed by aldehyde dehydrogenase (NAD+): P9301_03581.
  L-Selenocysteine <=> L-Selenocystathionine. O-Phosphorylhomoserine + L-Selenocysteine <=> L-Selenocystathionine + Orthophosphate (R04944, EC 2.5.1.48). Catalysed by cystathionine gamma-synthase: P9301_04271.
  Selenohomocysteine <=> L-Selenomethionine. Selenohomocysteine + 5-Methyltetrahydropteroyltri-L-glutamate <=> L-Selenomethionine + Tetrahydropteroyltri-L-glutamate (R09365, EC 2.1.1.13). Catalysed by 5-methyltetrahydrofolate--homocysteine methyltransferase: metH.
  L-Selenomethionine <=> Selenomethionyl-tRNA(Met). ATP + L-Selenomethionine + tRNA(Met) <=> AMP + Diphosphate + Selenomethionyl-tRNA(Met) (R04773, EC 6.1.1.10). Catalysed by methionyl-tRNA synthetase: metG (P9301_09931).
  L-Selenocysteine <=> L-Selenocystathionine. O-Succinyl-L-homoserine + L-Selenocysteine <=> L-Selenocystathionine + Succinate (R04946, EC 2.5.1.48). Catalysed by cystathionine gamma-synthase: P9301_04271.
  Guanosine 3'-phosphate <=> Guanosine. Guanosine 3'-phosphate + H2O <=> Guanosine + Orthophosphate (R02148, EC 3.1.3.6). Catalysed by 5'/3'-nucleotidase: surE.
  trans-3-Chloroacrylic acid <=> trans-3-Chloroallyl aldehyde. trans-3-Chloroallyl aldehyde + H2O <=> trans-3-Chloroacrylic acid + 2 H+ (R05237, EC 1.2.1.3). Catalysed by aldehyde dehydrogenase (NAD+): P9301_03581.
  cis-3-Chloroacrylic acid <=> cis-3-Chloroallyl aldehyde. cis-3-Chloroallyl aldehyde + H2O <=> cis-3-Chloroacrylic acid + 2 H+ (R05238, EC 1.2.1.3). Catalysed by aldehyde dehydrogenase (NAD+): P9301_03581.
  Chloroacetic acid <=> Chloroacetaldehyde. Chloroacetaldehyde + NAD+ + H2O <=> Chloroacetic acid + NADH + H+ (R05286, EC 1.2.1.3). Catalysed by aldehyde dehydrogenase (NAD+): P9301_03581.
  cis-2-Chloro-4-carboxymethylenebut-2-en-1,4-olide <=> 2-Chloromaleylacetate. cis-2-Chloro-4-carboxymethylenebut-2-en-1,4-olide + H2O <=> 2-Chloromaleylacetate (R05511, EC 3.1.1.45). Catalysed by carboxymethylenebutenolidase: P9301_16031.
  Cobalt-precorrin 3 <=> Cobalt-precorrin 4. Cobalt-precorrin 3 + S-Adenosyl-L-methionine <=> Cobalt-precorrin 4 + S-Adenosyl-L-homocysteine (R05809, EC 2.1.1.131). Catalysed by cobalt-precorrin 5A hydrolase / cobalt-factor III methyltransferase / precorrin-3B C17-methyltransferase: cobJ.
  (R)-Lipoate <=> Lipoyl-AMP. ATP + (R)-Lipoate <=> Diphosphate + Lipoyl-AMP (R07770, EC 6.3.1.20). Catalysed by lipoate---protein ligase: lplA.
  4-Fluoromuconolactone <=> 2-Maleylacetate. 4-Fluoromuconolactone + H2O <=> 2-Maleylacetate + Hydrofluoric acid (R08121, EC 3.1.1.45). Catalysed by carboxymethylenebutenolidase: P9301_16031.
  Chlorophyll b <=> Chlorophyllide b. Chlorophyllide b + Phytyl diphosphate <=> Chlorophyll b + Diphosphate (R09067, EC 2.5.1.62). Catalysed by chlorophyll/bacteriochlorophyll a synthase: chlG.
  2-Aminoethylphosphonate <=> (2-Amino-1-hydroxyethyl)phosphonate. 2-Aminoethylphosphonate + 2-Oxoglutarate + Oxygen <=> (2-Amino-1-hydroxyethyl)phosphonate + Succinate + CO2 (R10724, EC 1.14.11.46). Catalysed by 2-aminoethylphosphonate dioxygenase: P9301_12551.
  (S)-2-Aminobutanoate <=> 2-Oxobutanoate. (S)-2-Aminobutanoate + 2-Oxoglutarate <=> 2-Oxobutanoate + L-Glutamate (R10991, EC 2.6.1.42). Catalysed by branched-chain amino acid aminotransferase: ilvE.
  gamma-L-Glutamyl-L-2-aminobutyrate <=> Ophthalmate. ATP + gamma-L-Glutamyl-L-2-aminobutyrate + Glycine <=> ADP + Orthophosphate + Ophthalmate (R10994, EC 6.3.2.3). Catalysed by glutathione synthase: gshB.
  (R)-Lipoate <=> Enzyme N6-(lipoyl)lysine. ATP + (R)-Lipoate + [Lipoyl-carrier protein]-L-lysine <=> Protein N6-(lipoyl)lysine + AMP + Diphosphate (R11143, EC 6.3.1.20). Catalysed by lipoate---protein ligase: lplA.
  Acyl-[acyl-carrier protein] <=> Acyl phosphate. Acyl-[acyl-carrier protein] + Orthophosphate <=> Acyl phosphate + Acyl-carrier protein (R12240, EC 2.3.1.274). Catalysed by phosphate acyltransferase: plsX (P9301_01541).
  (R)-Lipoate <=> Lipoylprotein. ATP + (R)-Lipoate + Glycine cleavage system H <=> Lipoylprotein + AMP + Diphosphate (R12433, EC 6.3.1.20). Catalysed by lipoate---protein ligase: lplA.
  Dihydrolipoate <=> Dihydrolipoyl-AMP. ATP + Dihydrolipoate <=> Dihydrolipoyl-AMP + Diphosphate (R12434). Catalysed by lipoate---protein ligase: lplA.
  Acyl-[acyl-carrier protein] + Malonyl-[acyl-carrier protein] <=> 3-Oxoacyl-[acyl-carrier protein] + CO2 + Acyl-carrier protein (R02768, EC 2.3.1.179). Catalysed by 3-oxoacyl-[acyl-carrier-protein] synthase II: fabF.

Other genes on the map
  atpB (P9301_16461): ATP synthase A subunit [K02108]
  P9301_16431: ATP synthase B/B' CF(0) [K02109]
  P9301_16441: ATP synthase B/B' CF(0) [K02109]
  atpE (P9301_16451): ATP synthase subunit c [K02110]
  atpA (P9301_16411): ATP synthase F1, alpha subunit [K02111; EC 7.1.2.2, 7.2.2.1]
  atpD (P9301_16281): ATP synthase F1, beta subunit [K02112; EC 7.1.2.2, 7.2.2.1]
  atpH (P9301_16421): ATP synthase, delta (OSCP) subunit [K02113]
  atpC (P9301_16291): ATP synthase, Epsilon subunit [K02114]
  P9301_16401: ATP synthase gamma subunit [K02115]
  cyoB (P9301_04691): Cytochrome c oxidase, subunit I [K02274; EC 7.1.1.9]
  cyoA (P9301_04701): putative cytochrome c oxidase, subunit 2 [K02275; EC 7.1.1.9]
  ctaE (P9301_04681): Cytochrome c oxidase, subunit III [K02276; EC 7.1.1.9]
  petA (P9301_04861): Cytochrome f [K02634]
  petB (P9301_03511): Cytochrome b6 [K02635]
  petD (P9301_03521): PetD protein (subunit IV of the Cytochrome b6f complex) [K02637]
  petE (P9301_06071): plastocyanin [K02638]
  P9301_09611: ferredoxin, petF-like protein [K02639]
  P9301_15381: ferredoxin [K02639]
  P9301_16391: ferredoxin [K02639]
  petG (P9301_11641): Cytochrome b6/f complex, subunit V [K02640]
  petH (P9301_11821): ferredoxin-NADP oxidoreductase (FNR) [K02641; EC 1.18.1.2]
  P9301_13441: cytochrome b6-F complex subunit VII [K02643]
  psaD (P9301_17691): Photosystem I protein PsaD [K02692]
  psaE (P9301_03561): Photosystem I PsaE protein (subunit IV) [K02693]
  psaF (P9301_04941): Photosystem I PsaF protein (subunit III) [K02694]
  psaI (P9301_17121): photosystem I subunit VIII (PsaI) [K02696]
  psaJ (P9301_04931): Photosystem I PsaJ protein (subunit IX) [K02697]
  psaK (P9301_09531): Photosystem I PsaK protein (subunit X) [K02698]
  psaL (P9301_17111): Photosystem I PsaL protein (subunit XI) [K02699]
  P9301_05661: possible photosystem I reaction centre subunit XII (PsaM) [K02700]
  psbB (P9301_03401): Photosystem II PsbB protein (CP47) [K02704]
  psbC (P9301_13501): Photosystem II PsbC protein (CP43) [K02705]
  psbE (P9301_03211): Cytochrome b559 alpha-subunit [K02707]
  psbF (P9301_03221): Cytochrome b559 beta-subunit [K02708]
  psbH (P9301_02741): Photosystem II PsbH protein [K02709]
  psbI (P9301_02771): photosystem II reaction center PsbI protein [K02710]
  psbJ (P9301_03241): photosystem II PsbJ protein [K02711]
  psbK (P9301_02951): Photosystem II protein PsbK [K02712]
  psbL (P9301_03231): photosystem II PsbL protein [K02713]
  psbM (P9301_03421): possible Photosystem II reaction center M protein (PsbM) [K02714]
  psbO (P9301_02501): Photosystem II manganese-stabilizing protein [K02716]
  psbP (P9301_12051): photosystem II oxygen evolving complex protein PsbP [K02717]
  psbT (P9301_03391): Photosystem II PsbT protein [K02718]
  P9301_18341: possible Photosystem II reaction center Z protein (PsbZ) [K02724]
  P9301_05441: putative peptidoglycan synthetase (pbp transpeptidase domain) [K03587; EC 3.4.16.4]
  petN (P9301_08001): Cytochrome b6-f complex subunit VIII [K03689]
  mrcB (P9301_04511): putative penicillin binding protein [K05366; EC 2.4.99.28, 3.4.16.4]
  cpeB (P9301_03301): Phycobilisome protein [K05377]
  cpeS (P9301_03311): phycoerythrin linker protein CpeS-like protein [K05382]
  P9301_00431: Putative penicillin-binding protein [K05515; EC 3.4.16.4]
  dacB (P9301_09741): putative D-Ala-D-Ala carboxypeptidase 3 (S13) family [K07259; EC 3.4.16.4, 3.4.21.-]
  P9301_08211: putative carboxypeptidase [K07260; EC 3.4.17.14]
  psb27 (P9301_05341): possible Photosystem II reaction center Psb27 protein [K08902]
  psb28 (P9301_09331): possible Photosystem II reaction center Psb28 protein [K08903]
  petJ (P9301_07721): cytochrome c [K08906]

Modules complete in this genome
  Lysine biosynthesis, DAP aminotransferase pathway, aspartate => lysine (M00527)
  Valine/isoleucine biosynthesis, pyruvate => valine / 2-oxobutanoate => isoleucine (M00019)
  Cysteine biosynthesis, serine => cysteine (M00021)
  Ornithine biosynthesis, glutamate => ornithine (M00028)
  De novo purine biosynthesis, PRPP + glutamine => IMP (M00048)
  Adenine ribonucleotide biosynthesis, IMP => ADP,ATP (M00049)
  Guanine ribonucleotide biosynthesis, IMP => GDP,GTP (M00050)
  Pyrimidine ribonucleotide biosynthesis, UMP => UDP/UTP,CDP/CTP (M00052)
  beta-Oxidation, acyl-CoA synthesis (M00086)
  Polyamine biosynthesis, arginine => agmatine => putrescine => spermidine (M00133)
  NAD(P)H:quinone oxidoreductase, chloroplasts and cyanobacteria (M00145)
  Citrate cycle, first carbon oxidation, oxaloacetate => 2-oxoglutarate (M00010)
  Glycolysis, core module involving three-carbon compounds (M00002)
  Pentose phosphate pathway (Pentose phosphate cycle) (M00004)
  PRPP biosynthesis, ribose-5P => PRPP (M00005)
  Pentose phosphate pathway, oxidative phase, glucose-6P => ribulose-5P (M00006)
  NAD biosynthesis, aspartate => quinolinate => NAD (M00115)
  Pentose phosphate pathway, non-oxidative phase, fructose-6P => ribose-5P (M00007)
  Proline biosynthesis, glutamate => proline (M00015)
  Threonine biosynthesis, aspartate => homoserine => threonine (M00018)
  Coenzyme A biosynthesis, pantothenate => CoA (M00120)
  Heme biosynthesis, plants and bacteria, glutamate => heme (M00121)
  Biotin biosynthesis, pimeloyl-ACP/CoA => biotin (M00123)
  Lycopene biosynthesis, geranylgeranyl-PP => lycopene (M00097)
  Assimilatory sulfate reduction, sulfate => H2S (M00176)
  Cytochrome c oxidase, prokaryotes (M00155)
  UDP-Glc biosynthesis, Glc => UDP-Glc (M00549)
  Glycine cleavage system (M00621)
  Isoleucine biosynthesis, threonine => 2-oxobutanoate => isoleucine (M00570)
  Pimeloyl-ACP biosynthesis, BioC-BioH pathway, malonyl-ACP => pimeloyl-ACP (M00572)
  F-type ATPase, prokaryotes and chloroplasts (M00157)
  Leucine biosynthesis, 2-oxoisovalerate => 2-oxoisocaproate (M00432)
  Fatty acid biosynthesis, initiation (M00082)
  Fatty acid biosynthesis, elongation (M00083)
  Photosystem II (M00161)
  Pyruvate oxidation, pyruvate => acetyl-CoA (M00307)
  Photosystem I (M00163)
  Reductive pentose phosphate cycle (Calvin cycle) (M00165)
  Arginine biosynthesis, ornithine => arginine (M00844)
  Glycogen biosynthesis, glucose-1P => glycogen/starch (M00854)
  Lipoic acid biosynthesis, plants and bacteria, octanoyl-ACP => dihydrolipoyl-E2/H (M00881)
  UDP-GlcNAc biosynthesis, prokaryotes, Fru-6P => UDP-GlcNAc (M00909)
  UDP-MurNAc biosynthesis, Fru-6P => UDP-MurNAc (M00995)
  GDP-L-Fuc biosynthesis, GDP-Man => GDP-L-Fuc (M01016)
  PreQ1 biosynthesis, GTP => 7-Aminomethyl-7-deazaguanine (M00988)
  UDP-GlcA/GalA biosynthesis, UDP-Glc => UDP-GlcA => UDP-GalA (M00999)
  Zeaxanthin biosynthesis, lycopene => beta-carotene => zeaxanthin (M01045)

Related pathways
  Glycolysis / Gluconeogenesis; Citrate cycle (TCA cycle); Pentose phosphate pathway; Pentose and glucuronate interconversions; Fructose and mannose metabolism; Galactose metabolism; Ascorbate and aldarate metabolism; Fatty acid biosynthesis; Fatty acid degradation; Ubiquinone and other terpenoid-quinone biosynthesis; Oxidative phosphorylation; Photosynthesis; Photosynthesis - antenna proteins; Arginine biosynthesis; Purine metabolism; Pyrimidine metabolism; Alanine, aspartate and glutamate metabolism; Glycine, serine and threonine metabolism; Monobactam biosynthesis; Cysteine and methionine metabolism; Valine, leucine and isoleucine degradation; Valine, leucine and isoleucine biosynthesis; Lysine biosynthesis; Lysine degradation; Arginine and proline metabolism; Carbapenem biosynthesis; Histidine metabolism; Tyrosine metabolism; Phenylalanine metabolism; Chlorocyclohexane and chlorobenzene degradation; Fluorobenzoate degradation; Tryptophan metabolism; Phenylalanine, tyrosine and tryptophan biosynthesis; Novobiocin biosynthesis; beta-Alanine metabolism; Selenocompound metabolism; Cyanoamino acid metabolism; D-Amino acid metabolism; Glutathione metabolism; Starch and sucrose metabolism; Amino sugar and nucleotide sugar metabolism; Streptomycin biosynthesis; Lipopolysaccharide biosynthesis; O-Antigen nucleotide sugar biosynthesis; Exopolysaccharide biosynthesis; Peptidoglycan biosynthesis; Teichoic acid biosynthesis; Glycerolipid metabolism; Inositol phosphate metabolism; Glycerophospholipid metabolism; Pyruvate metabolism; Toluene degradation; Chloroalkane and chloroalkene degradation; Glyoxylate and dicarboxylate metabolism; Propanoate metabolism; Butanoate metabolism; C5-Branched dibasic acid metabolism; One carbon pool by folate; Methane metabolism; Carbon fixation by Calvin cycle; Other carbon fixation pathways; Thiamine metabolism; Riboflavin metabolism; Vitamin B6 metabolism; Nicotinate and nicotinamide metabolism; Pantothenate and CoA biosynthesis; Biotin metabolism; Lipoic acid metabolism; Folate biosynthesis; Porphyrin metabolism; Terpenoid backbone biosynthesis; Carotenoid biosynthesis; Nitrogen metabolism; Sulfur metabolism
